One subsystem of KBase model GCF_000008305.1, a genome-scale metabolic model of Mesoplasma florum L1: 17 reactions and 16 genes.
The model file names no subsystems; reactions are grouped by the subsystem or pathway that their identifiers have in BiGG, VMH, KEGG or MetaCyc, so a group may be only a fragment of its pathway.

- Phosphoenolpyruvate [cytosol] + GLUM [extracellular space] ⇌ Pyruvate [cytosol] + D-Glucosamine phosphate [cytosol]. D-glucosamine transport via PEP:Pyr PTS, encoded by ptsP.
- Phosphoenolpyruvate [cytosol] + D-Fructose [extracellular space] ⇌ Pyruvate [cytosol] + D-fructose-1-phosphate [cytosol]. D-fructose transport via PEP:Pyr PTS, encoded by ptsP and MFL_RS00960.
- Phosphoenolpyruvate [cytosol] + D-Mannitol [extracellular space] ⇌ Pyruvate [cytosol] + D-mannitol-1-phosphate [cytosol]. mannitol transport via PEP:Pyr PTS, encoded by ptsP.
- Phosphoenolpyruvate [cytosol] + Maltose [extracellular space] ⇌ Pyruvate [cytosol] + maltose-6-phosphate [cytosol]. maltose transport via PEP:Pyr PTS, encoded by ptsP.
- Phosphoenolpyruvate [cytosol] + Sucrose [extracellular space] ⇌ Pyruvate [cytosol] + 6-Phosphosucrose [cytosol]. sucrose transport via PEP:Pyr PTS, encoded by MFL_RS02780 and ptsP and MFL_RS00165 and MFL_RS01635.
- Phosphoenolpyruvate [cytosol] + Dulcose [extracellular space] ⇌ Pyruvate [cytosol] + Galactitol 1-phosphate [cytosol]. Galactitol transport via PEP:Pyr PTS, encoded by ptsP.
- Phosphoenolpyruvate [cytosol] + N-Acetyl-D-glucosamine [extracellular space] ⇌ Pyruvate [cytosol] + N-Acetyl-D-glucosamine 6-phosphate [cytosol]. N-Acetyl-D-glucosamine transport via PEP:Pyr PTS, encoded by MFL_RS01130 and ptsP.
- Phosphoenolpyruvate [cytosol] + Ursin [extracellular space] ⇌ Pyruvate [cytosol] + Arbutin-6P [cytosol]. arbutin transport via PEP:Pyr PTS, encoded by ptsP.
- Phosphoenolpyruvate [cytosol] + Sorbitol [extracellular space] ⇌ Pyruvate [cytosol] + Sorbitol 6-phosphate [cytosol]. D-sorbitol transport via PEP:Pyr PTS, encoded by ptsP.
- Phosphoenolpyruvate [cytosol] + D-Mannose [extracellular space] ⇌ Pyruvate [cytosol] + D-mannose-6-phosphate [cytosol]. D-mannose transport via PEP:Pyr PTS, encoded by ptsP.
- D-Glucose [extracellular space] + Phosphoenolpyruvate [cytosol] ⇌ Pyruvate [cytosol] + D-glucose-6-phosphate [cytosol]. D-glucose transport via PEP:Pyr PTS, encoded by MFL_RS00990 or (MFL_RS00990 and ptsP).
- Phosphoenolpyruvate [cytosol] + TRHL [extracellular space] ⇌ Pyruvate [cytosol] + Trehalose 6-phosphate [cytosol]. trehalose transport via PEP:Pyr PTS, encoded by MFL_RS02260 and ptsP and MFL_RS02655.
- L-Arginine [extracellular space] + Ornithine [cytosol] ⇌ L-Arginine [cytosol] + Ornithine [extracellular space]. arginine/ornithine antiporter, encoded by MFL_RS00075.
- H2O [cytosol] + ATP [cytosol] + Spermidine [extracellular space] → ADP [cytosol] + Phosphate [cytosol] + H+ [cytosol] + Spermidine [cytosol]. spermidine transport via ABC system (EC 3.6.3.31), encoded by MFL_RS03690 and potA and potCD and potB.
- H2O [cytosol] + ATP [cytosol] + Putrescine [extracellular space] → ADP [cytosol] + Phosphate [cytosol] + H+ [cytosol] + Putrescine [cytosol]. putrescine transport via ABC system (EC 3.6.3.31), encoded by MFL_RS03690 and potA and potCD and potB.
- H2O [cytosol] + ATP [cytosol] + D-Ribose [extracellular space] → ADP [cytosol] + Phosphate [cytosol] + H+ [cytosol] + D-Ribose [cytosol]. monosaccharide-transporting ATPase (EC 3.6.3.17), encoded by MFL_RS03530 and MFL_RS03535.
- Mn2+ [extracellular space] + H+ [extracellular space] → Mn2+ [cytosol] + H+ [cytosol]. manganese transport in via proton symport (EC 2.A.55.-.-), no gene assigned.

Genes: ptsP, MFL_RS00960, MFL_RS00075, MFL_RS02780, MFL_RS00165, MFL_RS01635, MFL_RS03690, potA, potCD, potB, MFL_RS01130, MFL_RS00990, MFL_RS02260, MFL_RS02655, MFL_RS03530, MFL_RS03535

Subsystem: Transport, Inner Membrane